# Peroxisome - Streptococcus pneumoniae JJA (serotype 14)
KEGG pathway sjj04146
Organism: Streptococcus pneumoniae JJA (serotype 14) (Prokaryotes > Bacteria > Bacilli > Streptococcus)
The steps and any description are KEGG's general ones. This genome's genes are matched to them by orthology.
Class: Cellular Processes > Transport and catabolism

[Genes]
mvk (SPJ_0368): mevalonate kinase [K00869; EC 2.7.1.36]
SPJ_0703: superoxide dismutase [Mn] (General stress protein 24)(GSP24) [K04564; EC 1.15.1.1]
